Pathway: Metabolic pathways - Saccharomycodes ludwigii (part 7 of 7)
KEGG pathway slud01100
Organism: Saccharomycodes ludwigii (Eukaryotes > Fungi > Ascomycetes > Saccharomycetes)
Genes are placed on KEGG's reference pathway by orthology. The organism may not use every step.

Further reactions
* Nitrile <=> Ammonia. Nitrile + 2 H2O <=> Carboxylate + Ammonia (R00540, EC 3.5.5.1). Catalysed by nitrilase: SCDLUD_001162.
* L-Asparagine <=> L-Aspartate. ATP + L-Aspartate + L-Glutamine + H2O <=> AMP + Diphosphate + L-Asparagine + L-Glutamate (R00578, EC 6.3.5.4). Catalysed by asparagine synthase (glutamine-hydrolysing): SCDLUD_002387.
* ITP <=> IDP. ITP + H2O <=> IDP + Orthophosphate (R00719, EC 3.6.1.5). Catalysed by Golgi apyrase: SCDLUD_005183.
* IDP <=> IMP. IDP + H2O <=> IMP + Orthophosphate (R00961, EC 3.6.1.5). Catalysed by Golgi apyrase: SCDLUD_005183.
* ITP <=> IMP. ITP + H2O <=> IMP + Diphosphate (R00720, EC 3.6.1.66). Catalysed by XTP/dITP diphosphohydrolase: SCDLUD_000415.
* ITP <=> IDP. ATP + IDP <=> ADP + ITP (R00722, EC 2.7.4.6). Catalysed by nucleoside-diphosphate kinase: SCDLUD_004139.
* Ethanol <=> Acetaldehyde. Ethanol + NADP+ <=> Acetaldehyde + NADPH + H+ (R00746, EC 1.1.1.2). Catalysed by alcohol dehydrogenase (NADP+): SCDLUD_001501, SCDLUD_001753.
* Ethanol <=> Acetaldehyde. Ethanol + NAD+ <=> Acetaldehyde + NADH + H+ (R00754, EC 1.1.1.1). Catalysed by S-(hydroxymethyl)glutathione dehydrogenase / alcohol dehydrogenase: SCDLUD_000227; alcohol dehydrogenase, propanol-preferring: SCDLUD_000553, SCDLUD_004006, SCDLUD_004961, SCDLUD_005124.
* 2-(alpha-Hydroxyethyl)thiamine diphosphate <=> Acetaldehyde. Acetaldehyde + Thiamin diphosphate <=> 2-(alpha-Hydroxyethyl)thiamine diphosphate (R00755, EC 4.1.1.1). Catalysed by pyruvate decarboxylase: SCDLUD_002643, SCDLUD_004520.
* Dolichyl phosphate D-mannose <=> GDP-mannose + Dolichyl phosphate. GDP-mannose + Dolichyl phosphate <=> GDP + Dolichyl phosphate D-mannose (R01009, EC 2.4.1.83). Catalysed by dolichol-phosphate mannosyltransferase: SCDLUD_000020.
* D-Ribose <=> D-Ribose 5-phosphate. ATP + D-Ribose <=> ADP + D-Ribose 5-phosphate (R01051, EC 2.7.1.15). Catalysed by ribokinase: SCDLUD_004035.
* ADP-ribose <=> D-Ribose 5-phosphate. ADP-ribose + H2O <=> AMP + D-Ribose 5-phosphate (R01054, EC 3.6.1.13, 3.6.1.-). Catalysed by ADP-ribose diphosphatase: SCDLUD_000580.
* Nicotinamide-beta-riboside <=> Nicotinamide. Nicotinamide-beta-riboside + H2O <=> Nicotinamide + D-Ribose (R01273, EC 3.2.2.3). Catalysed by uridine nucleosidase: SCDLUD_003271.
* 2-Oxosuccinamate <=> Oxaloacetate. 2-Oxosuccinamate + H2O <=> Oxaloacetate + Ammonia (R00348, EC 3.5.1.3). Catalysed by omega-amidase: SCDLUD_000610.
* Acyl-[acyl-carrier protein] <=> trans-2,3-Dehydroacyl-[acyl-carrier protein]. Acyl-[acyl-carrier protein] + NADP+ <=> trans-2,3-Dehydroacyl-[acyl-carrier protein] + NADPH + H+ (R01404, EC 1.3.1.-). Catalysed by fatty acid synthase subunit beta, fungi type: SCDLUD_004286; mitochondrial enoyl-[acyl-carrier protein] reductase / trans-2-enoyl-CoA reductase: SCDLUD_002402.
* 5-Methylcytosine <=> Thymine. 5-Methylcytosine + H2O <=> Thymine + Ammonia (R01411, EC 3.5.4.1). Catalysed by cytosine/creatinine deaminase: SCDLUD_000566.
* D-Arabinono-1,4-lactone <=> D-Arabinose. D-Arabinose + NAD+ <=> D-Arabinono-1,4-lactone + NADH + H+ (R01574, EC 1.1.1.116, 1.1.1.117). Catalysed by D-arabinose 1-dehydrogenase: SCDLUD_004142; D-arabinose 1-dehydrogenase: SCDLUD_001485.
* D-Arabinono-1,4-lactone <=> D-Arabinose. D-Arabinose + NADP+ <=> D-Arabinono-1,4-lactone + NADPH + H+ (R01575, EC 1.1.1.117). Catalysed by D-arabinose 1-dehydrogenase: SCDLUD_001485.
* D-Arabinono-1,4-lactone <=> Dehydro-D-arabinono-1,4-lactone. D-Arabinono-1,4-lactone + Oxygen <=> Dehydro-D-arabinono-1,4-lactone + Hydrogen peroxide (R02715, EC 1.1.3.37). Catalysed by D-arabinono-1,4-lactone oxidase: SCDLUD_001293.
* D-Xylose <=> Xylitol. Xylitol + NADP+ <=> D-Xylose + NADPH + H+ (R01431, EC 1.1.1.307, 1.1.1.431). Catalysed by D-xylose reductase: SCDLUD_000181.
* D-Xylose <=> Xylitol. Xylitol + NAD+ <=> D-Xylose + NADH + H+ (R09477, EC 1.1.1.307, 1.1.1.430). Catalysed by D-xylose reductase: SCDLUD_000181.
* Deoxycytidine <=> dCMP. dCMP + H2O <=> Deoxycytidine + Orthophosphate (R01664, EC 3.1.3.89). Catalysed by 5'-deoxynucleotidase: SCDLUD_001034.
* Pyridoxal <=> Pyridoxine. Pyridoxine + NADP+ <=> Pyridoxal + NADPH + H+ (R01708, EC 1.1.1.65). Catalysed by pyridoxine 4-dehydrogenase: SCDLUD_000606.
* Pyridoxal <=> Pyridoxamine. Pyridoxamine + H2O + Oxygen <=> Pyridoxal + Ammonia + Hydrogen peroxide (R01710, EC 1.4.3.5). Catalysed by pyridoxamine 5'-phosphate oxidase: SCDLUD_001446, SCDLUD_003628.
* Pyridoxal <=> Pyridoxine. Pyridoxine + Oxygen <=> Pyridoxal + Hydrogen peroxide (R01711, EC 1.4.3.5). Catalysed by pyridoxamine 5'-phosphate oxidase: SCDLUD_001446, SCDLUD_003628.
* (R)-S-Lactoylglutathione <=> (R)-Lactate. (R)-S-Lactoylglutathione + H2O <=> Glutathione + (R)-Lactate (R01736, EC 3.1.2.6). Catalysed by hydroxyacylglutathione hydrolase: SCDLUD_003177.
* O-Acetyl-L-homoserine <=> L-Homoserine. Acetyl-CoA + L-Homoserine <=> CoA + O-Acetyl-L-homoserine (R01776, EC 2.3.1.31). Catalysed by homoserine O-acetyltransferase/O-succinyltransferase: SCDLUD_003875.
* D-Glucosamine <=> D-Glucosamine 6-phosphate. ATP + D-Glucosamine <=> ADP + D-Glucosamine 6-phosphate (R01961, EC 2.7.1.1). Catalysed by hexokinase: SCDLUD_002238, SCDLUD_002249, SCDLUD_003839.
* O-Acetyl-L-homoserine <=> L-Homocysteine. O-Acetyl-L-homoserine + Thiosulfate + Thioredoxin + H+ <=> L-Homocysteine + Sulfite + Thioredoxin disulfide + Acetate (R02026). Catalysed by cystathionine gamma-synthase: SCDLUD_003176, SCDLUD_004363.
* Imidazole-4-acetaldehyde <=> Imidazole-4-acetate. Imidazole-4-acetaldehyde + NAD+ + H2O <=> Imidazole-4-acetate + NADH + H+ (R04065, EC 1.2.1.3). Catalysed by aldehyde dehydrogenase (NAD+): SCDLUD_000327, SCDLUD_002003, SCDLUD_002694, SCDLUD_002695, SCDLUD_002696, SCDLUD_003805, SCDLUD_004001, SCDLUD_004956.
* (S)-Lactaldehyde <=> Methylglyoxal. (S)-Lactaldehyde + NADP+ <=> Methylglyoxal + NADPH + H+ (R02260, EC 1.1.1.283). Catalysed by NADPH-dependent methylglyoxal reductase: SCDLUD_003606, SCDLUD_005263, SCDLUD_005264, SCDLUD_005273.
* Arachidonate <=> Phosphatidylcholine. Phosphatidylcholine + H2O <=> 1-Acyl-sn-glycero-3-phosphocholine + Arachidonate (R01317, EC 3.1.1.4). Catalysed by TAG lipase / steryl ester hydrolase / phospholipase A2 / LPA acyltransferase: SCDLUD_005292.
* Nicotinamide-beta-riboside <=> Nicotinamide. Nicotinamide-beta-riboside + Orthophosphate <=> Nicotinamide + alpha-D-Ribose 1-phosphate (R02294, EC 2.4.2.1). Catalysed by purine-nucleoside phosphorylase: SCDLUD_000241.
* Nicotinamide-beta-riboside <=> Nicotinamide D-ribonucleotide. Nicotinamide D-ribonucleotide + H2O <=> Nicotinamide-beta-riboside + Orthophosphate (R02323, EC 3.1.3.-). Catalysed by IMP and pyridine-specific 5'-nucleotidase: SCDLUD_003278; pyrimidine and pyridine-specific 5'-nucleotidase: SCDLUD_002297.
* Nicotinamide D-ribonucleotide <=> NAD+. ATP + Nicotinamide D-ribonucleotide <=> Diphosphate + NAD+ (R00137, EC 2.7.7.1, 2.7.7.18). Catalysed by nicotinamide mononucleotide adenylyltransferase: SCDLUD_001457.
* Nicotinamide-beta-riboside <=> Nicotinamide D-ribonucleotide. ATP + Nicotinamide-beta-riboside <=> ADP + Nicotinamide D-ribonucleotide (R02324, EC 2.7.1.22). Catalysed by nicotinamide/nicotinate riboside kinase: SCDLUD_002873.
* Deoxycytidine <=> Deoxyuridine. Deoxycytidine + H2O <=> Deoxyuridine + Ammonia (R02485, EC 3.5.4.5). Catalysed by cytidine deaminase: SCDLUD_001862.
* Deoxyuridine <=> dUMP. dUMP + H2O <=> Deoxyuridine + Orthophosphate (R02102, EC 3.1.3.89). Catalysed by 5'-deoxynucleotidase: SCDLUD_001034.
* Deoxyuridine <=> Uracil. Deoxyuridine + Orthophosphate <=> Uracil + 2-Deoxy-D-ribose 1-phosphate (R02484, EC 2.4.2.1). Catalysed by purine-nucleoside phosphorylase: SCDLUD_000241.
* (R)-S-Lactoylglutathione <=> Methylglyoxal. (R)-S-Lactoylglutathione <=> Glutathione + Methylglyoxal (R02530, EC 4.4.1.5). Catalysed by lactoylglutathione lyase: SCDLUD_001202.
* N-Trimethyl-2-aminoethylphosphonate <=> CMP-N-trimethyl-2-aminoethylphosphonate. CTP + N-Trimethyl-2-aminoethylphosphonate <=> Diphosphate + CMP-N-trimethyl-2-aminoethylphosphonate (R02590, EC 2.7.7.15). Catalysed by choline-phosphate cytidylyltransferase: SCDLUD_004842.
* CMP-N-trimethyl-2-aminoethylphosphonate <=> Diacylglyceryl-N-trimethyl-2-aminoethylphosphonate. CMP-N-trimethyl-2-aminoethylphosphonate + 1,2-Diacyl-sn-glycerol <=> CMP + Diacylglyceryl-N-trimethyl-2-aminoethylphosphonate (R04922, EC 2.7.8.2). Catalysed by diacylglycerol cholinephosphotransferase: SCDLUD_002871.
* beta-D-Fructose 6-phosphate <=> alpha-D-Glucose 6-phosphate. alpha-D-Glucose 6-phosphate <=> beta-D-Fructose 6-phosphate (R02740, EC 5.3.1.9). Catalysed by glucose-6-phosphate isomerase: SCDLUD_002017.
* 2-Deoxy-D-ribose 5-phosphate <=> Deoxyribose. 2-Deoxy-D-ribose 5-phosphate + ADP <=> Deoxyribose + ATP (R02750, EC 2.7.1.15). Catalysed by ribokinase: SCDLUD_004035.
* (3R)-3-Hydroxyacyl-[acyl-carrier protein] <=> trans-2,3-Dehydroacyl-[acyl-carrier protein]. (3R)-3-Hydroxyacyl-[acyl-carrier protein] <=> trans-2,3-Dehydroacyl-[acyl-carrier protein] + H2O (R10208, EC 4.2.1.-). Catalysed by 3-hydroxyacyl-thioester dehydratase, fungi type: SCDLUD_004652.
* XTP <=> Xanthosine 5'-phosphate. XTP + H2O <=> Xanthosine 5'-phosphate + Diphosphate (R02720, EC 3.6.1.66). Catalysed by XTP/dITP diphosphohydrolase: SCDLUD_000415.
* Pantetheine <=> Pantetheine 4'-phosphate. ATP + Pantetheine <=> ADP + Pantetheine 4'-phosphate (R02971, EC 2.7.1.33). Catalysed by type II pantothenate kinase: SCDLUD_003821.
* Leukotriene B4 <=> Leukotriene A4. Leukotriene A4 + H2O <=> Leukotriene B4 (R03057, EC 3.3.2.6). Catalysed by leukotriene-A4 hydrolase: SCDLUD_002774.
* O-Acetyl-L-homoserine <=> L-Cystathionine. O-Acetyl-L-homoserine + L-Cysteine <=> L-Cystathionine + Acetate (R03217, EC 2.5.1.48). Catalysed by cystathionine gamma-synthase: SCDLUD_003176, SCDLUD_004363.
* 4-Trimethylammoniobutanal <=> 4-Trimethylammoniobutanoate. 4-Trimethylammoniobutanal + NAD+ + H2O <=> 4-Trimethylammoniobutanoate + NADH + H+ (R03283, EC 1.2.1.3). Catalysed by aldehyde dehydrogenase (NAD+): SCDLUD_000327, SCDLUD_002003, SCDLUD_002694, SCDLUD_002695, SCDLUD_002696, SCDLUD_003805, SCDLUD_004001, SCDLUD_004956.
* Pseudouridine <=> Pseudouridine 5'-phosphate. ATP + Pseudouridine <=> ADP + Pseudouridine 5'-phosphate (R03315, EC 2.7.1.83). Catalysed by pseudouridylate synthase / pseudouridine kinase: SCDLUD_004379.
* 2-Hydroxyglutarate <=> 2-Oxoglutarate. 2-Hydroxyglutarate + FAD <=> 2-Oxoglutarate + FADH2 (R03534, EC 1.1.99.2). Catalysed by 2-hydroxyglutarate dehydrogenase: SCDLUD_002702.
* Carbamate <=> Carbamoyl phosphate. ATP + Carbamate <=> ADP + Carbamoyl phosphate (R01395, EC 6.3.5.5). Catalysed by carbamoyl-phosphate synthase large subunit: SCDLUD_000067; carbamoyl-phosphate synthase small subunit: SCDLUD_000788; carbamoyl-phosphate synthase / aspartate carbamoyltransferase: SCDLUD_002630.
* Linoleate <=> Phosphatidylcholine. Phosphatidylcholine + H2O <=> 1-Acyl-sn-glycero-3-phosphocholine + Linoleate (R07064, EC 3.1.1.4). Catalysed by TAG lipase / steryl ester hydrolase / phospholipase A2 / LPA acyltransferase: SCDLUD_005292.
* Glutaminyl-tRNA <=> L-Glutamine. ATP + L-Glutamine + tRNA(Gln) <=> AMP + Diphosphate + Glutaminyl-tRNA (R03652, EC 6.1.1.18). Catalysed by glutaminyl-tRNA synthetase: SCDLUD_000914.
* Aminoacetone <=> Methylglyoxal. Aminoacetone + H2O + Oxygen <=> Methylglyoxal + Ammonia + Hydrogen peroxide (R02529, EC 1.4.3.21). Catalysed by primary-amine oxidase: SCDLUD_005265.
* Phylloquinone <=> Phylloquinol. Phylloquinone + NADH + H+ <=> Phylloquinol + NAD+ (R03816, EC 1.6.5.2). Catalysed by NAD(P)H dehydrogenase (quinone): SCDLUD_003437, SCDLUD_003601.
* Tryparedoxin <=> Tryparedoxin disulfide. 2'-Deoxyribonucleoside diphosphate + Tryparedoxin disulfide + H2O <=> Ribonucleoside diphosphate + Tryparedoxin (R08363, EC 1.17.4.1). Catalysed by ribonucleoside-diphosphate reductase subunit M1: SCDLUD_000332; ribonucleoside-diphosphate reductase subunit M2: SCDLUD_004522.
* Protein lysine <=> Protein N6-methyl-L-lysine. Protein lysine + S-Adenosyl-L-methionine <=> Protein N6-methyl-L-lysine + S-Adenosyl-L-homocysteine (R03875, EC 2.1.1.359). Catalysed by [histone H3]-lysine36 N-trimethyltransferase: SCDLUD_003961.
* Protein N6-methyl-L-lysine <=> Protein N6,N6-dimethyl-L-lysine. S-Adenosyl-L-methionine + Protein N6-methyl-L-lysine <=> S-Adenosyl-L-homocysteine + Protein N6,N6-dimethyl-L-lysine (R04866, EC 2.1.1.359). Catalysed by [histone H3]-lysine36 N-trimethyltransferase: SCDLUD_003961.
* Protein N6,N6-dimethyl-L-lysine <=> Protein N6,N6,N6-trimethyl-L-lysine. S-Adenosyl-L-methionine + Protein N6,N6-dimethyl-L-lysine <=> S-Adenosyl-L-homocysteine + Protein N6,N6,N6-trimethyl-L-lysine (R04867, EC 2.1.1.359). Catalysed by [histone H3]-lysine36 N-trimethyltransferase: SCDLUD_003961.
* Glutaminyl-tRNA <=> L-Glutamyl-tRNA(Gln). Glutaminyl-tRNA + L-Glutamate + Orthophosphate + ADP <=> L-Glutamyl-tRNA(Gln) + L-Glutamine + ATP + H2O (R03905, EC 6.3.5.7). Catalysed by aspartyl-tRNA(Asn)/glutamyl-tRNA(Gln) amidotransferase subunit A: SCDLUD_004856; aspartyl-tRNA(Asn)/glutamyl-tRNA(Gln) amidotransferase subunit B: SCDLUD_000163.
* 2-Aminoethylphosphonate <=> CMP-2-aminoethylphosphonate. CTP + 2-Aminoethylphosphonate <=> Diphosphate + CMP-2-aminoethylphosphonate (R04247, EC 2.7.7.14). Catalysed by ethanolamine-phosphate cytidylyltransferase: SCDLUD_001459.
* O-1-Alk-1-enyl-2-acyl-sn-glycero-3-phosphoethanolamine <=> 2-Acyl-1-(1-alkenyl)-sn-glycero-3-phosphate. O-1-Alk-1-enyl-2-acyl-sn-glycero-3-phosphoethanolamine + H2O <=> 2-Acyl-1-(1-alkenyl)-sn-glycero-3-phosphate + Ethanolamine (R07385, EC 3.1.4.4). Catalysed by phospholipase D1/2: SCDLUD_003645.
* 5-Hydroxyindoleacetaldehyde <=> 5-Hydroxyindoleacetate. 5-Hydroxyindoleacetaldehyde + NAD+ + H2O <=> 5-Hydroxyindoleacetate + H+ + NADH (R04903, EC 1.2.1.3). Catalysed by aldehyde dehydrogenase (NAD+): SCDLUD_000327, SCDLUD_002003, SCDLUD_002694, SCDLUD_002695, SCDLUD_002696, SCDLUD_003805, SCDLUD_004001, SCDLUD_004956.
* Se-Methyl-L-selenocysteine <=> Methaneselenol. Se-Methyl-L-selenocysteine + H2O <=> Pyruvate + Ammonia + Methaneselenol (R09366, EC 4.4.1.1). Catalysed by cystathionine gamma-lyase: SCDLUD_000497.
* L-Selenocysteine <=> L-Selenocystathionine. O-Phosphorylhomoserine + L-Selenocysteine <=> L-Selenocystathionine + Orthophosphate (R04944, EC 2.5.1.48). Catalysed by cystathionine gamma-synthase: SCDLUD_003176, SCDLUD_004363.
* L-Selenocystathionine <=> Selenohomocysteine. L-Selenocystathionine + H2O <=> Selenohomocysteine + Ammonia + Pyruvate (R04941, EC 4.4.1.13). Catalysed by cysteine-S-conjugate beta-lyase: SCDLUD_001396.
* Selenohomocysteine <=> L-Selenomethionine. Selenohomocysteine + 5-Methyltetrahydropteroyltri-L-glutamate <=> L-Selenomethionine + Tetrahydropteroyltri-L-glutamate (R09365, EC 2.1.1.14). Catalysed by 5-methyltetrahydropteroyltriglutamate--homocysteine methyltransferase: SCDLUD_000196.
* L-Selenomethionine <=> Methaneselenol. L-Selenomethionine + H2O <=> Methaneselenol + Ammonia + 2-Oxobutanoate (R04770, EC 4.4.1.1). Catalysed by cystathionine gamma-lyase: SCDLUD_000497.
* L-Selenomethionine <=> Selenomethionyl-tRNA(Met). ATP + L-Selenomethionine + tRNA(Met) <=> AMP + Diphosphate + Selenomethionyl-tRNA(Met) (R04773, EC 6.1.1.10). Catalysed by methionyl-tRNA synthetase: SCDLUD_004527, SCDLUD_004737.
* L-Selenocysteine <=> L-Selenocystathionine. O-Succinyl-L-homoserine + L-Selenocysteine <=> L-Selenocystathionine + Succinate (R04946, EC 2.5.1.48). Catalysed by cystathionine gamma-synthase: SCDLUD_003176, SCDLUD_004363.
* trans-3-Chloroacrylic acid <=> trans-3-Chloroallyl aldehyde. trans-3-Chloroallyl aldehyde + H2O <=> trans-3-Chloroacrylic acid + 2 H+ (R05237, EC 1.2.1.3). Catalysed by aldehyde dehydrogenase (NAD+): SCDLUD_000327, SCDLUD_002003, SCDLUD_002694, SCDLUD_002695, SCDLUD_002696, SCDLUD_003805, SCDLUD_004001, SCDLUD_004956.
* trans-3-Chloroallyl aldehyde <=> trans-3-Chloro-2-propene-1-ol. trans-3-Chloro-2-propene-1-ol + NAD+ <=> trans-3-Chloroallyl aldehyde + NADH + H+ (R05233, EC 1.1.1.1). Catalysed by S-(hydroxymethyl)glutathione dehydrogenase / alcohol dehydrogenase: SCDLUD_000227; alcohol dehydrogenase, propanol-preferring: SCDLUD_000553, SCDLUD_004006, SCDLUD_004961, SCDLUD_005124.
* cis-3-Chloroacrylic acid <=> cis-3-Chloroallyl aldehyde. cis-3-Chloroallyl aldehyde + H2O <=> cis-3-Chloroacrylic acid + 2 H+ (R05238, EC 1.2.1.3). Catalysed by aldehyde dehydrogenase (NAD+): SCDLUD_000327, SCDLUD_002003, SCDLUD_002694, SCDLUD_002695, SCDLUD_002696, SCDLUD_003805, SCDLUD_004001, SCDLUD_004956.
* cis-3-Chloroallyl aldehyde <=> cis-3-Chloro-2-propene-1-ol. cis-3-Chloro-2-propene-1-ol + NAD+ <=> cis-3-Chloroallyl aldehyde + NADH + H+ (R05234, EC 1.1.1.1). Catalysed by S-(hydroxymethyl)glutathione dehydrogenase / alcohol dehydrogenase: SCDLUD_000227; alcohol dehydrogenase, propanol-preferring: SCDLUD_000553, SCDLUD_004006, SCDLUD_004961, SCDLUD_005124.
* Chloroacetic acid <=> Chloroacetaldehyde. Chloroacetaldehyde + NAD+ + H2O <=> Chloroacetic acid + NADH + H+ (R05286, EC 1.2.1.3). Catalysed by aldehyde dehydrogenase (NAD+): SCDLUD_000327, SCDLUD_002003, SCDLUD_002694, SCDLUD_002695, SCDLUD_002696, SCDLUD_003805, SCDLUD_004001, SCDLUD_004956.
* L-Allothreonine <=> Glycine. L-Allothreonine <=> Glycine + Acetaldehyde (R06171, EC 4.1.2.48). Catalysed by threonine aldolase: SCDLUD_001349, SCDLUD_003379.
* D-Arabitol <=> D-Ribulose. D-Arabitol + NAD+ <=> D-Ribulose + NADH + H+ (R07134, EC 1.1.1.250). Catalysed by D-arabinitol 2-dehydrogenase: SCDLUD_003400.
* D-Sorbitol <=> L-Sorbose. D-Sorbitol + NADP+ <=> L-Sorbose + NADPH + H+ (R07346, EC 1.1.1.289). Catalysed by sorbose reductase: SCDLUD_005287.
* 1-(1-Alkenyl)-sn-glycero-3-phosphoethanolamine <=> O-1-Alk-1-enyl-2-acyl-sn-glycero-3-phosphoethanolamine. O-1-Alk-1-enyl-2-acyl-sn-glycero-3-phosphoethanolamine + H2O <=> 1-(1-Alkenyl)-sn-glycero-3-phosphoethanolamine + Carboxylate (R07379, EC 3.1.1.4). Catalysed by TAG lipase / steryl ester hydrolase / phospholipase A2 / LPA acyltransferase: SCDLUD_005292.
* Links Long-chain acyl-CoA and CoA. Long-chain acyl-CoA + H2O <=> Long-chain fatty acid + CoA (R09450, EC 3.1.2.2). Catalysed by acyl-coenzyme A thioesterase 1/2/4: SCDLUD_004661.
* Phosphatidylinositol-3,4,5-trisphosphate <=> 1-Phosphatidyl-1D-myo-inositol 3,4-bisphosphate. Phosphatidylinositol-3,4,5-trisphosphate + H2O <=> 1-Phosphatidyl-1D-myo-inositol 3,4-bisphosphate + Orthophosphate (R09827, EC 3.1.3.36). Catalysed by synaptojanin: SCDLUD_002905, SCDLUD_005161.
* Linamarin <=> Acetone cyanohydrin. Linamarin + H2O <=> Acetone cyanohydrin + beta-D-Glucose (R10040, EC 3.2.1.21). Catalysed by beta-glucosidase: SCDLUD_001413.
* Very-long-chain (3R)-3-hydroxyacyl-CoA <=> Very-long-chain 3-oxoacyl-CoA. Very-long-chain (3R)-3-hydroxyacyl-CoA + NADP+ <=> Very-long-chain 3-oxoacyl-CoA + NADPH + H+ (R10826, EC 1.1.1.330). Catalysed by 17beta-estradiol 17-dehydrogenase / very-long-chain 3-oxoacyl-CoA reductase: SCDLUD_001986.
* Very-long-chain (3R)-3-hydroxyacyl-CoA <=> Very-long-chain trans-2,3-dehydroacyl-CoA. Very-long-chain (3R)-3-hydroxyacyl-CoA <=> Very-long-chain trans-2,3-dehydroacyl-CoA + H2O (R10827, EC 4.2.1.134). Catalysed by very-long-chain (3R)-3-hydroxyacyl-CoA dehydratase: SCDLUD_003669.
* L-Allothreonine <=> L-2-Amino-3-oxobutanoic acid. L-Allothreonine + NADP+ <=> L-2-Amino-3-oxobutanoic acid + NADPH + H+ (R10851, EC 1.1.1.381). Catalysed by 3-hydroxy acid dehydrogenase / malonic semialdehyde reductase: SCDLUD_000393, SCDLUD_000394.
* (S)-2-Aminobutanoate <=> 2-Oxobutanoate. (S)-2-Aminobutanoate + 2-Oxoglutarate <=> 2-Oxobutanoate + L-Glutamate (R10991, EC 2.6.1.42). Catalysed by branched-chain amino acid aminotransferase: SCDLUD_004402, SCDLUD_005326.
* (S)-2-Aminobutanoate <=> gamma-L-Glutamyl-L-2-aminobutyrate. ATP + L-Glutamate + (S)-2-Aminobutanoate <=> ADP + Orthophosphate + gamma-L-Glutamyl-L-2-aminobutyrate (R10993, EC 6.3.2.2). Catalysed by glutamate---cysteine ligase catalytic subunit: SCDLUD_003664.
* gamma-L-Glutamyl-L-2-aminobutyrate <=> Ophthalmate. ATP + gamma-L-Glutamyl-L-2-aminobutyrate + Glycine <=> ADP + Orthophosphate + Ophthalmate (R10994, EC 6.3.2.3). Catalysed by glutathione synthase: SCDLUD_000484.
* 1-Phosphatidyl-1D-myo-inositol 3,5-bisphosphate <=> 1-Phosphatidyl-1D-myo-inositol 3-phosphate. 1-Phosphatidyl-1D-myo-inositol 3,5-bisphosphate + H2O <=> 1-Phosphatidyl-1D-myo-inositol 3-phosphate + Orthophosphate (R12124, EC 3.1.3.-). Catalysed by phosphatidylinositol 3,5-bisphosphate 5-phosphatase: SCDLUD_004992.
* C22972 <=> C22966 + Hexadecanoic acid. C22972 + H2O <=> C22966 + Hexadecanoic acid (R12687, EC 3.-.-.-). Catalysed by GPI inositol-deacylase: SCDLUD_000671.
* Daidzin <=> Daidzein. Daidzin + H2O <=> Daidzein + beta-D-Glucose (R13051, EC 3.2.1.21). Catalysed by beta-glucosidase: SCDLUD_001413.
* beta-D-Fructose 2,6-bisphosphate <=> D-Fructose 6-phosphate. ATP + D-Fructose 6-phosphate <=> ADP + beta-D-Fructose 2,6-bisphosphate (R13202, EC 2.7.1.105). Catalysed by 6-phosphofructo-2-kinase: SCDLUD_002779.
* Acyl-[acyl-carrier protein] + Malonyl-[acyl-carrier protein] <=> 3-Oxoacyl-[acyl-carrier protein] + CO2 + Acyl-carrier protein (R02768, EC 2.3.1.179). Catalysed by 3-oxoacyl-[acyl-carrier-protein] synthase II: SCDLUD_000347.

Other genes on the map
* SCDLUD_003496: hypothetical protein [K00411; EC 7.1.1.8]
* SCDLUD_003147: hypothetical protein [K00413]
* SCDLUD_000076: hypothetical protein [K00414]
* SCDLUD_000014: hypothetical protein [K00415]
* SCDLUD_002463: hypothetical protein [K00416]
* SCDLUD_003819: hypothetical protein [K00417]
* SCDLUD_003967: hypothetical protein [K00418]
* SCDLUD_004475: hypothetical protein [K00419]
* SCDLUD_004073: hypothetical protein [K00420]
* SCDLUD_000970: hypothetical protein [K00507; EC 1.14.19.1]
* SCDLUD_001500: hypothetical protein [K01535; EC 7.1.2.1]
* SCDLUD_004715: hypothetical protein [K01549]
* SCDLUD_002019: hypothetical protein [K02127]
* SCDLUD_000133: hypothetical protein [K02132]
* SCDLUD_000052: hypothetical protein [K02133; EC 7.1.2.2]
* SCDLUD_002564: hypothetical protein [K02134]
* SCDLUD_000959: hypothetical protein [K02135]
* SCDLUD_003622: hypothetical protein [K02136]
* SCDLUD_004619: hypothetical protein [K02137]
* SCDLUD_003078: hypothetical protein [K02138]
* SCDLUD_003232: hypothetical protein [K02139]
* SCDLUD_001567: hypothetical protein [K02140]
* SCDLUD_000874: hypothetical protein [K02141]
* SCDLUD_004362: hypothetical protein [K02142]
* SCDLUD_002560: hypothetical protein [K02143]
* SCDLUD_000114: hypothetical protein [K02144]
* SCDLUD_000286: hypothetical protein [K02145; EC 7.1.2.2]
* SCDLUD_004338: hypothetical protein [K02146]
* SCDLUD_000540: hypothetical protein [K02147]
* SCDLUD_003111: hypothetical protein [K02148]
* SCDLUD_003297: hypothetical protein [K02149]
* SCDLUD_000467: hypothetical protein [K02150]
* SCDLUD_001438: hypothetical protein [K02151]
* SCDLUD_004604: hypothetical protein [K02152]
* SCDLUD_002203: hypothetical protein [K02154]
* SCDLUD_003930: hypothetical protein [K02154]
* SCDLUD_001149: hypothetical protein [K02155]
* SCDLUD_003391: hypothetical protein [K02155]
* SCDLUD_002093: hypothetical protein [K02258]
* SCDLUD_004789: hypothetical protein [K02260]
* SCDLUD_002785: hypothetical protein [K02263]
* SCDLUD_004441: hypothetical protein [K02264]
* SCDLUD_001393: hypothetical protein [K02265]
* SCDLUD_001390: hypothetical protein [K02266]
* SCDLUD_002429: hypothetical protein [K02267]
* SCDLUD_001237: hypothetical protein [K02269]
* SCDLUD_004262: hypothetical protein [K02269]
* SCDLUD_004261: hypothetical protein [K02272]
* SCDLUD_004973: hypothetical protein [K02564; EC 3.5.99.6]
* SCDLUD_004827: hypothetical protein [K03661]
* SCDLUD_001252: hypothetical protein [K03885; EC 1.6.5.9]
* SCDLUD_002686: hypothetical protein [K03885; EC 1.6.5.9]
* SCDLUD_003482: hypothetical protein [K03885; EC 1.6.5.9]
* SCDLUD_004304: hypothetical protein [K03955]
* SCDLUD_001697: hypothetical protein [K05289]
* SCDLUD_004733: hypothetical protein [K05290]
* SCDLUD_003323: hypothetical protein [K05291]
* SCDLUD_004742: hypothetical protein [K05292]
* SCDLUD_000022: hypothetical protein [K05293]
* SCDLUD_001970: hypothetical protein [K05529; EC 2.4.1.232]
* SCDLUD_001265: hypothetical protein [K05530; EC 2.4.1.-]
* SCDLUD_001939: hypothetical protein [K05531; EC 2.4.1.-]
* SCDLUD_003946: hypothetical protein [K05532; EC 2.4.1.-]
* SCDLUD_003381: hypothetical protein [K05533; EC 2.4.1.-]
* SCDLUD_002229: hypothetical protein [K05534; EC 2.4.1.-]
* SCDLUD_002545: hypothetical protein [K05535; EC 2.4.1.-]
* SCDLUD_002555: hypothetical protein [K05535; EC 2.4.1.-]
* SCDLUD_003377: hypothetical protein [K08738]
* SCDLUD_002595: hypothetical protein [K19029; EC 2.7.1.105, 3.1.3.46]
* SCDLUD_001243: hypothetical protein [K22337]
* SCDLUD_001065: hypothetical protein [K25162]
* SCDLUD_003516: hypothetical protein [K27881]

Modules complete in this genome
* Valine/isoleucine biosynthesis, pyruvate => valine / 2-oxobutanoate => isoleucine (M00019)
* Serine biosynthesis, glycerate-3P => serine (M00020)
* Shikimate pathway, phosphoenolpyruvate + erythrose-4P => chorismate (M00022)
* Phenylalanine biosynthesis, chorismate => phenylpyruvate => phenylalanine (M00024)
* Tyrosine biosynthesis, chorismate => HPP => tyrosine (M00025)
* C10-C20 isoprenoid biosynthesis, non-plant eukaryotes (M00367)
* Histidine biosynthesis, PRPP => histidine (M00026)
* Ornithine biosynthesis, glutamate => ornithine (M00028)
* Lysine biosynthesis, AAA pathway, 2-oxoglutarate => 2-aminoadipate => lysine (M00030)
* Ubiquinone biosynthesis, eukaryotes, 4-hydroxybenzoate + polyprenyl-PP => ubiquinone (M00128)
* De novo purine biosynthesis, PRPP + glutamine => IMP (M00048)
* Adenine ribonucleotide biosynthesis, IMP => ADP,ATP (M00049)
* Guanine ribonucleotide biosynthesis, IMP => GDP,GTP (M00050)
* De novo pyrimidine biosynthesis, glutamine (+ PRPP) => UMP (M00051)
* Pyrimidine ribonucleotide biosynthesis, UMP => UDP/UTP,CDP/CTP (M00052)
* Deoxyribonucleotide biosynthesis, ADP/GDP/CDP/UDP => dATP/dGTP/dCTP/dUTP (M00053)
* beta-Oxidation, acyl-CoA synthesis (M00086)
* C1-unit interconversion, eukaryotes (M00141)
* Cysteine biosynthesis, homocysteine + serine => cysteine (M00338)
* Succinate dehydrogenase (ubiquinone) (M00148)
* Citrate cycle, first carbon oxidation, oxaloacetate => 2-oxoglutarate (M00010)
* Citrate cycle, second carbon oxidation, 2-oxoglutarate => oxaloacetate (M00011)
* Glyoxylate cycle (M00012)
* Glycolysis, core module involving three-carbon compounds (M00002)
* Gluconeogenesis, oxaloacetate => fructose-6P (M00003)
* Pentose phosphate pathway (Pentose phosphate cycle) (M00004)
* PRPP biosynthesis, ribose-5P => PRPP (M00005)
* Lysine biosynthesis, 2-oxoglutarate => 2-oxoadipate (M00433)
* Pentose phosphate pathway, oxidative phase, glucose-6P => ribulose-5P (M00006)
* Glycolysis (Embden-Meyerhof pathway), glucose => pyruvate (M00001)
* Fatty acid elongation in endoplasmic reticulum (M00415)
* Pentose phosphate pathway, non-oxidative phase, fructose-6P => ribose-5P (M00007)
* Citrate cycle (TCA cycle, Krebs cycle) (M00009)
* Proline biosynthesis, glutamate => proline (M00015)
* Methionine biosynthesis, aspartate => homoserine => methionine (M00017)
* Threonine biosynthesis, aspartate => homoserine => threonine (M00018)
* C5 isoprenoid biosynthesis, mevalonate pathway (M00095)
* Acylglycerol degradation (M00098)
* Sphingosine degradation (M00100)
* Assimilatory sulfate reduction, sulfate => H2S (M00176)
* UDP-Glc biosynthesis, Glc => UDP-Glc (M00549)
* Glycine cleavage system (M00621)
* Isoleucine biosynthesis, threonine => 2-oxobutanoate => isoleucine (M00570)
* Leucine biosynthesis, 2-oxoisovalerate => 2-oxoisocaproate (M00432)
* Fatty acid biosynthesis, initiation (M00082)
* Fatty acid biosynthesis, elongation (M00083)
* Pyruvate oxidation, pyruvate => acetyl-CoA (M00307)
* Phosphatidylcholine (PC) biosynthesis, choline => PC (M00090)
* Phosphatidylcholine (PC) biosynthesis, PE => PC (M00091)
* Phosphatidylethanolamine (PE) biosynthesis, PA => PS => PE (M00093)
* Heme biosynthesis, animals and fungi, glycine => heme (M00868)
* Arginine biosynthesis, ornithine => arginine (M00844)
* Glycogen degradation, glycogen => glucose-6P (M00855)
* Lipoic acid biosynthesis, eukaryotes, octanoyl-ACP => dihydrolipoyl-H (M00882)
* UDP-GlcNAc biosynthesis, eukaryotes, Fru-6P => UDP-GlcNAc (M00892)
* Pyrimidine deoxyribonucleotide biosynthesis, UDP => dTTP (M00938)
* Proline degradation, proline => glutamate (M00970)
* Proline metabolism (M00972)
* Riboflavin biosynthesis, fungi, GTP => riboflavin/FMN/FAD (M00911)
* Thiamine biosynthesis, pyridoxal-5P => TMP/thiamine/TPP (M00898)
* GDP-Man biosynthesis, Man => GDP-Man (M01015)
* GDP-Man biosynthesis, Fru-6P => GDP-Man (M01000)

Related pathways
* Glycolysis / Gluconeogenesis; Citrate cycle (TCA cycle); Pentose phosphate pathway; Pentose and glucuronate interconversions; Fructose and mannose metabolism; Galactose metabolism; Ascorbate and aldarate metabolism; Fatty acid biosynthesis; Fatty acid elongation; Fatty acid degradation; Steroid biosynthesis; Ubiquinone and other terpenoid-quinone biosynthesis; Oxidative phosphorylation; Arginine biosynthesis; Purine metabolism; Pyrimidine metabolism; Alanine, aspartate and glutamate metabolism; Glycine, serine and threonine metabolism; Monobactam biosynthesis; Cysteine and methionine metabolism; Valine, leucine and isoleucine degradation; Valine, leucine and isoleucine biosynthesis; Lysine biosynthesis; Lysine degradation; Arginine and proline metabolism; Carbapenem biosynthesis; Histidine metabolism; Tyrosine metabolism; Phenylalanine metabolism; Tryptophan metabolism; Phenylalanine, tyrosine and tryptophan biosynthesis; beta-Alanine metabolism; Taurine and hypotaurine metabolism; Phosphonate and phosphinate metabolism; Selenocompound metabolism; Cyanoamino acid metabolism; D-Amino acid metabolism; Glutathione metabolism; Starch and sucrose metabolism; N-Glycan biosynthesis; Other glycan degradation; Various types of N-glycan biosynthesis; Other types of O-glycan biosynthesis; Mannose type O-glycan biosynthesis; Amino sugar and nucleotide sugar metabolism; Glycerolipid metabolism; Inositol phosphate metabolism; Glycosylphosphatidylinositol (GPI)-anchor biosynthesis; Glycerophospholipid metabolism; Ether lipid metabolism; Arachidonic acid metabolism; Sphingolipid metabolism; Pyruvate metabolism; Glyoxylate and dicarboxylate metabolism; Propanoate metabolism; Butanoate metabolism; C5-Branched dibasic acid metabolism; One carbon pool by folate; Methane metabolism; Carbon fixation by Calvin cycle; Thiamine metabolism; Riboflavin metabolism; Vitamin B6 metabolism; Nicotinate and nicotinamide metabolism; Pantothenate and CoA biosynthesis; Biotin metabolism; Lipoic acid metabolism; Folate biosynthesis; Atrazine degradation; Porphyrin metabolism; Terpenoid backbone biosynthesis; Sesquiterpenoid and triterpenoid biosynthesis; Nitrogen metabolism; Sulfur metabolism; Biosynthesis of various plant secondary metabolites; Biosynthesis of unsaturated fatty acids
